Propanoate metabolism in Borrelia hermsii
Subsystem of 140.38 (emmamglass/ProbioticsAndWomensHealth), a genome-scale metabolic model of Borrelia hermsii. It holds 3 reactions and 3 genes.
The model file names no subsystems; reactions are grouped by the subsystem or pathway that their identifiers have in BiGG, VMH, KEGG or MetaCyc, so a group may be only a fragment of its pathway.
The model names genes by KEGG entries, such as bhr:BH0622. These are probably homologs, not this organism's own genes.

1. ATP:propanoate phosphotransferase, EC 2.7.2.1, 2.7.2.15
   Propionate + ATP ⇌ Propionyl phosphate + ADP  (cytosol)
   Genes: bhr:BH0622

2. PTAALT-RXN, EC 2.3.1.-, 2.3.1.222, 2.3.1.8
   Propionyl-CoA + Phosphate ⇌ CoA + Propionyl phosphate  (cytosol)
   Genes: bhr:BH0589

3. 2-Hydroxybutyrate:NAD+ oxidoreductase, EC 1.1.1.27
   2-Hydroxybutyrate + NAD ⇌ NADH + H+ + 2-Oxobutyrate  (cytosol)
   Genes: bhi:L283_00420

Genes: bhr:BH0622, bhi:L283_00420, bhr:BH0589